AGORA 1.03 Neisseria cinerea ATCC 14685: Inositol phosphate metabolism
Organism: Neisseria cinerea ATCC 14685
3 reactions and 2 genes.

reaction | equation | compartment | EC | gene rule | PMID
MI1PP: Myo-Inositol 1-Phosphatase | H2O + 1D-myo-inositol 1-phosphate(2-) -> myo-inositol + phosphate | cytosol | 3.1.3.25 | g.2181.peg.1796 or g.2181.peg.1293 | -
MI3PP: Myo-Inositol 3-Phosphatase | H2O + 1D-myo-inositol 3-phosphate(2-) -> myo-inositol + phosphate | cytosol | 3.1.3.25 | g.2181.peg.1796 or g.2181.peg.1293 | -
MI4PP: Myo-Inositol 4-Phosphatase | H2O + 1D-myo-inositol 4-phosphate(2-) -> myo-inositol + phosphate | cytosol | 3.1.3.25 | g.2181.peg.1796 or g.2181.peg.1293 | -

Genes: g.2181.peg.1796, g.2181.peg.1293